One subsystem of KBase model GCF_000802245.2, a genome-scale metabolic model of Streptomyces pluripotens: 13 reactions and 15 genes.
The model file names no subsystems; reactions are grouped by the subsystem or pathway that their identifiers have in BiGG, VMH, KEGG or MetaCyc, so a group may be only a fragment of its pathway.

- H+ [extracellular space] + Nitrite [extracellular space] <=> H+ [cytosol] + Nitrite [cytosol]. nitrite transport in via proton symport, reversible, encoded by LK06_RS11535.
- H2O [cytosol] + ATP [cytosol] + Cd2+ [cytosol] => ADP [cytosol] + Phosphate [cytosol] + H+ [cytosol] + Cd2+ [extracellular space]. Cadmium-translocating P-type ATPase (EC 3.6.3.3, 3.6.3.46, 3.A.3.-.-), encoded by LK06_RS14385 and LK06_RS22850 and LK06_RS10605 and LK06_RS00280.
- O2 + FMNH2 + Sulfoacetate => H2O + Glyoxalate + FMN + H+ + Sulfite in the cytosol. FMNH2-dependent monooxygenase (sulfoacetate), encoded by LK06_RS18970.
- H2O [cytosol] + ATP [cytosol] + Fe2+ [extracellular space] => ADP [cytosol] + Phosphate [cytosol] + H+ [cytosol] + Fe2+ [cytosol]. iron (II) transport via ABC system, encoded by LK06_RS22835.
- H2O [cytosol] + ATP [cytosol] + Phosphate [extracellular space] <=> ADP [cytosol] + 2 Phosphate [cytosol] + H+ [cytosol]. phosphate-transporting ATPase (EC 3.6.3.27, 3.A.1.7.-, 7.3.2.1), encoded by LK06_RS17510 and LK06_RS17505 and LK06_RS17500 and LK06_RS17495.
- H2O [cytosol] + ATP [cytosol] + Zn2+ [extracellular space] => ADP [cytosol] + Phosphate [cytosol] + Zn2+ [cytosol] + H+ [cytosol]. zinc transport via ABC system (EC 3.A.1.15.-, 7.2.2.s), encoded by LK06_RS09295 and LK06_RS09305 and LK06_RS09300.
- O2 + Taurine + FMNH2 => H2O + FMN + H+ + Sulfite + Aminoacetaldehyde in the cytosol. FMN-dependent monooxygenase (taurine) (EC 1.14.14.5), encoded by LK06_RS18970.
- H2O [cytosol] + ATP [cytosol] + Sulfate [extracellular space] => ADP [cytosol] + Phosphate [cytosol] + Sulfate [cytosol] + H+ [cytosol]. sulfate-transporting ATPase (EC 3.6.3.25), encoded by LK06_RS04010.
- H2O [cytosol] + ATP [cytosol] + fe3 [extracellular space] => ADP [cytosol] + Phosphate [cytosol] + H+ [cytosol] + fe3 [cytosol]. ATP phosphohydrolase (ferric-ion-transporting) (EC 3.6.3.30, 7.2.2.e), no gene assigned.
- H2O [cytosol] + ATP [cytosol] + Hg2+ [cytosol] => ADP [cytosol] + Phosphate [cytosol] + H+ [cytosol] + Hg2+ [extracellular space]. Mercury (Hg+2) ABC transporter, encoded by LK06_RS14385 and LK06_RS22850 and LK06_RS10605 and LK06_RS00280.
- O2 + FMNH2 + ethanesulfonate => H2O + FMN + H+ + Acetaldehyde + Sulfite in the cytosol. FMNH2-dependent monooxygenase (ethanesulfonate), encoded by LK06_RS18970.
- H2O [cytosol] + ATP [cytosol] + H2S2O3 [extracellular space] => ADP [cytosol] + Phosphate [cytosol] + H+ [cytosol] + H2S2O3 [cytosol]. thiosulfate transport via ABC system (EC 3.6.3.25, 7.3.2.d), encoded by LK06_RS04010.
- O2 + FMNH2 + Isethionate => H2O + FMN + H+ + Sulfite + Glycolaldehyde in the cytosol. FMNH2-dependent monooxygenase (EC 1.14.14.5), encoded by LK06_RS18970.

Genes: LK06_RS11535, LK06_RS14385, LK06_RS22850, LK06_RS10605, LK06_RS00280, LK06_RS18970, LK06_RS22835, LK06_RS17510, LK06_RS17505, LK06_RS17500, LK06_RS17495, LK06_RS09295, LK06_RS09305, LK06_RS09300, LK06_RS04010

Subsystem: Inorganic Ion Transport and Metabolism